Biosynthesis of amino acids - Winkia neuii subsp. anitrata
KEGG pathway wne01230
Organism: Winkia neuii subsp. anitrata (Prokaryotes > Bacteria > Actinomycetota > Winkia)
Derived from the reference map by orthology, which does not show that the pathway is active here.
Only part of this genome's gene assignments is listed here.
Class: Pathway map

[Lysine biosynthesis, DAP dehydrogenase pathway, aspartate => lysine (module M00526, complete in this genome)]
Step 1: L-Aspartate => 4-Phospho-L-aspartate. ATP + L-Aspartate <=> ADP + 4-Phospho-L-aspartate (R00480, EC 2.7.2.4). Catalysed by aspartate kinase: PIG85_01560.
Step 2: 4-Phospho-L-aspartate => L-Aspartate 4-semialdehyde. L-Aspartate 4-semialdehyde + Orthophosphate + NADP+ <=> 4-Phospho-L-aspartate + NADPH + H+ (R02291, EC 1.2.1.11). Catalysed by aspartate-semialdehyde dehydrogenase: PIG85_01565.
Step 3: L-Aspartate 4-semialdehyde => (2S,4S)-4-Hydroxy-2,3,4,5-tetrahydrodipicolinate. L-Aspartate 4-semialdehyde + Pyruvate <=> (2S,4S)-4-Hydroxy-2,3,4,5-tetrahydrodipicolinate + H2O (R10147, EC 4.3.3.7). Catalysed by 4-hydroxy-tetrahydrodipicolinate synthase: dapA (PIG85_06620), PIG85_09840.
Step 4: (2S,4S)-4-Hydroxy-2,3,4,5-tetrahydrodipicolinate => 2,3,4,5-Tetrahydrodipicolinate. 2,3,4,5-Tetrahydrodipicolinate + NAD+ + H2O <=> (2S,4S)-4-Hydroxy-2,3,4,5-tetrahydrodipicolinate + NADH + H+ (R04198, EC 1.17.1.8). Catalysed by 4-hydroxy-tetrahydrodipicolinate reductase: dapB (PIG85_06630). Alternatively: 2,3,4,5-Tetrahydrodipicolinate + NADP+ + H2O <=> (2S,4S)-4-Hydroxy-2,3,4,5-tetrahydrodipicolinate + NADPH + H+ (R04199, EC 1.17.1.8). Catalysed by 4-hydroxy-tetrahydrodipicolinate reductase: dapB.
Step 5: 2,3,4,5-Tetrahydrodipicolinate => L-2-Amino-6-oxoheptanedioate. L-2-Amino-6-oxoheptanedioate <=> 2,3,4,5-Tetrahydrodipicolinate + H2O (R04336). Non-enzymatic.
Step 6: L-2-Amino-6-oxoheptanedioate => meso-2,6-Diaminoheptanedioate. meso-2,6-Diaminoheptanedioate + NADP+ + H2O <=> L-2-Amino-6-oxoheptanedioate + Ammonia + NADPH + H+ (R02755, EC 1.4.1.16). Catalysed by diaminopimelate dehydrogenase: PIG85_04410.
Step 7: meso-2,6-Diaminoheptanedioate => L-Lysine. meso-2,6-Diaminoheptanedioate <=> L-Lysine + CO2 (R00451, EC 4.1.1.20). Catalysed by diaminopimelate decarboxylase: lysA (PIG85_04125).

[Glycolysis, core module involving three-carbon compounds (module M00002, complete in this genome)]
Step 1: Glycerone phosphate <=> D-Glyceraldehyde 3-phosphate. D-Glyceraldehyde 3-phosphate <=> Glycerone phosphate (R01015, EC 5.3.1.1). Catalysed by triosephosphate isomerase (TIM): tpiA (PIG85_06045).
Step 2: D-Glyceraldehyde 3-phosphate <=> 3-Phospho-D-glyceroyl phosphate. D-Glyceraldehyde 3-phosphate + Orthophosphate + NAD+ <=> 3-Phospho-D-glyceroyl phosphate + NADH + H+ (R01061, EC 1.2.1.12). Catalysed by glyceraldehyde 3-phosphate dehydrogenase (phosphorylating): gap (PIG85_06055).
Step 3: 3-Phospho-D-glyceroyl phosphate <=> 3-Phospho-D-glycerate. ATP + 3-Phospho-D-glycerate <=> ADP + 3-Phospho-D-glyceroyl phosphate (R01512, EC 2.7.2.3). Catalysed by phosphoglycerate kinase: PIG85_06050.
Step 4: 3-Phospho-D-glycerate <=> 2-Phospho-D-glycerate. 2-Phospho-D-glycerate <=> 3-Phospho-D-glycerate (R01518, EC 5.4.2.11). Catalysed by 2,3-bisphosphoglycerate-dependent phosphoglycerate mutase: PIG85_00655.
Step 5: 2-Phospho-D-glycerate <=> Phosphoenolpyruvate. 2-Phospho-D-glycerate <=> Phosphoenolpyruvate + H2O (R00658, EC 4.2.1.11). Catalysed by enolase 1/2/3: eno (PIG85_08070).
Step 6: Phosphoenolpyruvate => Pyruvate. ATP + Pyruvate <=> ADP + Phosphoenolpyruvate (R00200, EC 2.7.1.40). Catalysed by pyruvate kinase: pyk (PIG85_05180).

[Threonine biosynthesis, aspartate => homoserine => threonine (module M00018, complete in this genome)]
Step 1: L-Aspartate => 4-Phospho-L-aspartate. Reaction R00480 (PIG85_01560), as in step 1 of module M00526.
Step 2: 4-Phospho-L-aspartate => L-Aspartate 4-semialdehyde. Reaction R02291 (PIG85_01565), as in step 2 of module M00526.
Step 3: L-Aspartate 4-semialdehyde => L-Homoserine. L-Homoserine + NAD+ <=> L-Aspartate 4-semialdehyde + NADH + H+ (R01773, EC 1.1.1.3). Catalysed by homoserine dehydrogenase: PIG85_04130. Alternatively: L-Homoserine + NADP+ <=> L-Aspartate 4-semialdehyde + NADPH + H+ (R01775, EC 1.1.1.3). Catalysed by homoserine dehydrogenase: PIG85_04130.
Step 4: L-Homoserine => O-Phospho-L-homoserine. ATP + L-Homoserine <=> ADP + O-Phospho-L-homoserine (R01771, EC 2.7.1.39). Catalysed by homoserine kinase: thrB (PIG85_04135).
Step 5: O-Phospho-L-homoserine => L-Threonine. O-Phospho-L-homoserine + H2O <=> L-Threonine + Orthophosphate (R01466, EC 4.2.3.1). Catalysed by threonine synthase: thrC (PIG85_06890).

[Pentose phosphate pathway, non-oxidative phase, fructose-6P => ribose-5P (module M00007, complete in this genome)]
Step 1: D-Fructose 6-phosphate + D-Glyceraldehyde 3-phosphate <=> D-Erythrose 4-phosphate + D-Xylulose 5-phosphate (R01067, EC 2.2.1.1). Catalysed by transketolase: tkt (PIG85_06015).
Step 2: D-Erythrose 4-phosphate + D-Fructose 6-phosphate <=> Sedoheptulose 7-phosphate + D-Glyceraldehyde 3-phosphate. Sedoheptulose 7-phosphate + D-Glyceraldehyde 3-phosphate <=> D-Erythrose 4-phosphate + D-Fructose 6-phosphate (R08575, EC 2.2.1.2). Catalysed by transaldolase: tal (PIG85_00880).
Step 3: Sedoheptulose 7-phosphate + D-Glyceraldehyde 3-phosphate <=> D-Ribose 5-phosphate + D-Xylulose 5-phosphate (R01641, EC 2.2.1.1). Catalysed by transketolase: tkt.
Step 4: D-Xylulose 5-phosphate <=> D-Ribulose 5-phosphate. D-Ribulose 5-phosphate <=> D-Xylulose 5-phosphate (R01529, EC 5.1.3.1). Catalysed by ribulose-phosphate 3-epimerase: rpe (PIG85_05510).
Step 5: D-Ribulose 5-phosphate <=> D-Ribose 5-phosphate. D-Ribose 5-phosphate <=> D-Ribulose 5-phosphate (R01056, EC 5.3.1.6). Catalysed by ribose 5-phosphate isomerase B: PIG85_03815, PIG85_07160.

[Cysteine biosynthesis, serine => cysteine (module M00021, complete in this genome)]
Step 1: L-Serine => O-Acetyl-L-serine. L-Serine + Acetyl-CoA <=> O-Acetyl-L-serine + CoA (R00586, EC 2.3.1.30). Catalysed by serine O-acetyltransferase: cysE (PIG85_07005).
Step 2: O-Acetyl-L-serine + Hydrogen sulfide => L-Cysteine. O-Acetyl-L-serine + Hydrogen sulfide <=> L-Cysteine + Acetate (R00897, EC 2.5.1.47). Catalysed by cysteine synthase: cysK (PIG85_07000).

[Methionine biosynthesis, aspartate => homoserine => methionine (module M00017, partly present)]
Step 1: L-Aspartate => 4-Phospho-L-aspartate. Reaction R00480 (PIG85_01560), as in step 1 of module M00526.
Step 2: 4-Phospho-L-aspartate => L-Aspartate 4-semialdehyde. Reaction R02291 (PIG85_01565), as in step 2 of module M00526.
Step 3: L-Aspartate 4-semialdehyde => L-Homoserine. Reaction R01773 (PIG85_04130), as in step 3 of module M00018. Alternatively: Reaction R01775 (PIG85_04130), as in step 3 of module M00018.
Step 4: L-Homoserine => O-Succinyl-L-homoserine. Succinyl-CoA + L-Homoserine <=> CoA + O-Succinyl-L-homoserine (R01777, EC 2.3.1.46). Catalysed by homoserine O-acetyltransferase/O-succinyltransferase: PIG85_08570.
Step 5: O-Succinyl-L-homoserine => L-Cystathionine. Reaction R03260.
Step 6: From the product of step 3: L-Homoserine => O-Phospho-L-homoserine. Reaction R01771 (thrB), as in step 4 of module M00018.
Step 7: O-Phospho-L-homoserine => L-Cystathionine. Reaction R13363.
Step 8: L-Cystathionine => L-Homocysteine. L-Cystathionine + H2O <=> L-Homocysteine + Ammonia + Pyruvate (R01286, EC 4.4.1.13). Catalysed by cysteine-S-conjugate beta-lyase: PIG85_06940, PIG85_08925.
Step 9: L-Homocysteine => L-Methionine. 5-Methyltetrahydropteroyltri-L-glutamate + L-Homocysteine <=> Tetrahydropteroyltri-L-glutamate + L-Methionine (R04405, EC 2.1.1.14). Catalysed by 5-methyltetrahydropteroyltriglutamate--homocysteine methyltransferase: PIG85_07255, metE (PIG85_09910).

[Tryptophan biosynthesis, chorismate => tryptophan (module M00023, partly present)]
Step 1: Chorismate => Anthranilate. Chorismate + Ammonia <=> Anthranilate + Pyruvate + H2O (R00985, EC 4.1.3.27). Catalysed by anthranilate synthase component I: PIG85_05155. Alternatively: Chorismate + L-Glutamine <=> Anthranilate + Pyruvate + L-Glutamate (R00986, EC 4.1.3.27). Catalysed by anthranilate synthase component I: PIG85_05155.
Step 2: Anthranilate => N-(5-Phospho-D-ribosyl)anthranilate. N-(5-Phospho-D-ribosyl)anthranilate + Diphosphate <=> Anthranilate + 5-Phospho-alpha-D-ribose 1-diphosphate (R01073, EC 2.4.2.18). Catalysed by anthranilate phosphoribosyltransferase: trpD (PIG85_05280).
Step 3: N-(5-Phospho-D-ribosyl)anthranilate <=> 1-(2-Carboxyphenylamino)-1-deoxy-D-ribulose 5-phosphate (R03509, EC 5.3.1.24). Catalysed by phosphoribosyl isomerase A: PIG85_06355.
Step 4: 1-(2-Carboxyphenylamino)-1-deoxy-D-ribulose 5-phosphate => Indoleglycerol phosphate. 1-(2-Carboxyphenylamino)-1-deoxy-D-ribulose 5-phosphate <=> Indoleglycerol phosphate + CO2 + H2O (R03508, EC 4.1.1.48). Catalysed by indole-3-glycerol phosphate synthase: trpC (PIG85_05160).
Step 5: Indoleglycerol phosphate => L-Tryptophan. L-Serine + Indoleglycerol phosphate <=> L-Tryptophan + D-Glyceraldehyde 3-phosphate + H2O (R02722, EC 4.2.1.20). Catalysed by tryptophan synthase alpha chain: trpA (PIG85_05170); tryptophan synthase beta chain: trpB (PIG85_05165).

[Shikimate pathway, phosphoenolpyruvate + erythrose-4P => chorismate (module M00022, partly present)]
Step 1: Phosphoenolpyruvate + D-Erythrose 4-phosphate => 2-Dehydro-3-deoxy-D-arabino-heptonate 7-phosphate. Phosphoenolpyruvate + D-Erythrose 4-phosphate + H2O <=> 2-Dehydro-3-deoxy-D-arabino-heptonate 7-phosphate + Orthophosphate (R01826, EC 2.5.1.54). Catalysed by 3-deoxy-7-phosphoheptulonate synthase: PIG85_05305.
Step 2: 2-Dehydro-3-deoxy-D-arabino-heptonate 7-phosphate => 3-Dehydroquinate. 2-Dehydro-3-deoxy-D-arabino-heptonate 7-phosphate <=> 3-Dehydroquinate + Orthophosphate (R03083, EC 4.2.3.4). Catalysed by shikimate kinase / 3-dehydroquinate synthase: aroB (PIG85_05600).
Step 3: 3-Dehydroquinate => 3-Dehydroshikimate. Reaction R03084.
Step 4: 3-Dehydroshikimate => Shikimate. Reaction R02413.
Step 5: Shikimate => Shikimate 3-phosphate. ATP + Shikimate <=> ADP + Shikimate 3-phosphate (R02412, EC 2.7.1.71). Catalysed by shikimate kinase / 3-dehydroquinate synthase: aroB.
Step 6: Shikimate 3-phosphate => 5-O-(1-Carboxyvinyl)-3-phosphoshikimate. Phosphoenolpyruvate + Shikimate 3-phosphate <=> Orthophosphate + 5-O-(1-Carboxyvinyl)-3-phosphoshikimate (R03460, EC 2.5.1.19). Catalysed by 3-phosphoshikimate 1-carboxyvinyltransferase: aroA (PIG85_03755).
Step 7: 5-O-(1-Carboxyvinyl)-3-phosphoshikimate => Chorismate. 5-O-(1-Carboxyvinyl)-3-phosphoshikimate <=> Chorismate + Orthophosphate (R01714, EC 4.2.3.5). Catalysed by chorismate synthase: aroC (PIG85_05605).

[Phenylalanine biosynthesis, chorismate => phenylpyruvate => phenylalanine (module M00024, partly present)]
Step 1: Chorismate <=> Prephenate (R01715, EC 5.4.99.5). Catalysed by chorismate mutase: PIG85_06915.
Step 2: Prephenate => Phenylpyruvate. Prephenate <=> Phenylpyruvate + H2O + CO2 (R01373, EC 4.2.1.51). Catalysed by prephenate dehydratase: pheA (PIG85_09255).
Step 3: Phenylpyruvate => L-Phenylalanine. L-Phenylalanine + 2-Oxoglutarate <=> Phenylpyruvate + L-Glutamate (R00694, EC 2.6.1.1, 2.6.1.9). Catalysed by aspartate aminotransferase: PIG85_08220; histidinol-phosphate aminotransferase: hisC (PIG85_04720).

[Tyrosine biosynthesis, chorismate => HPP => tyrosine (module M00025, partly present)]
Step 1: Chorismate => Prephenate. Reaction R01715 (PIG85_06915), as in step 1 of module M00024.
Step 2: Prephenate => 3-(4-Hydroxyphenyl)pyruvate. Prephenate + NAD+ <=> 3-(4-Hydroxyphenyl)pyruvate + CO2 + NADH + H+ (R01728, EC 1.3.1.12). Catalysed by prephenate dehydrogenase: PIG85_05985.
Step 3: 3-(4-Hydroxyphenyl)pyruvate => L-Tyrosine. L-Tyrosine + 2-Oxoglutarate <=> 3-(4-Hydroxyphenyl)pyruvate + L-Glutamate (R00734, EC 2.6.1.1, 2.6.1.9). Catalysed by aspartate aminotransferase: PIG85_08220; histidinol-phosphate aminotransferase: hisC.

[Isoleucine biosynthesis, pyruvate => 2-oxobutanoate (module M00535, partly present)]
Step 1: Pyruvate => (R)-2-Methylmalate. Reaction R07399.
Step 2: (R)-2-Methylmalate => 2-Methylmaleate. (R)-2-Methylmalate <=> 2-Methylmaleate + H2O (R03896, EC 4.2.1.35). Catalysed by 3-isopropylmalate/(R)-2-methylmalate dehydratase large subunit: leuC (PIG85_07120); 3-isopropylmalate/(R)-2-methylmalate dehydratase small subunit: leuD (PIG85_07115).
Step 3: 2-Methylmaleate => D-erythro-3-Methylmalate. 2-Methylmaleate + H2O <=> D-erythro-3-Methylmalate (R03898, EC 4.2.1.35). Catalysed by 3-isopropylmalate/(R)-2-methylmalate dehydratase large subunit: leuC; 3-isopropylmalate/(R)-2-methylmalate dehydratase small subunit: leuD.
Step 4: D-erythro-3-Methylmalate => 2-Oxobutanoate. 2-Oxobutanoate + CO2 + NADH + H+ <=> D-erythro-3-Methylmalate + NAD+ (R00994, EC 1.1.1.85). Catalysed by 3-isopropylmalate dehydrogenase: PIG85_07265.

[Serine biosynthesis, glycerate-3P => serine (module M00020, partly present)]
Step 1: 3-Phospho-D-glycerate <=> 3-Phosphonooxypyruvate. 3-Phospho-D-glycerate + NAD+ <=> 3-Phosphonooxypyruvate + NADH + H+ (R01513, EC 1.1.1.95). Catalysed by D-3-phosphoglycerate dehydrogenase / 2-oxoglutarate reductase: serA (PIG85_06520).
Step 2: 3-Phosphonooxypyruvate <=> O-Phospho-L-serine. O-Phospho-L-serine + 2-Oxoglutarate <=> 3-Phosphonooxypyruvate + L-Glutamate (R04173, EC 2.6.1.52). Catalysed by phosphoserine aminotransferase: PIG85_02270.
Step 3: O-Phospho-L-serine => L-Serine. Reaction R00582.

[Formaldehyde assimilation, ribulose monophosphate pathway (module M00345, partly present)]
Step 1: D-Ribulose 5-phosphate + Formaldehyde <=> D-arabino-Hex-3-ulose 6-phosphate. Reaction R05338.
Step 2: D-arabino-Hex-3-ulose 6-phosphate <=> D-Fructose 6-phosphate. Reaction R05339.
Step 3: D-Fructose 6-phosphate <=> D-Fructose 1,6-bisphosphate. ATP + D-Fructose 6-phosphate <=> ADP + D-Fructose 1,6-bisphosphate (R00756, EC 2.7.1.11). Catalysed by 6-phosphofructokinase 1: PIG85_03275; ATP-dependent phosphofructokinase / diphosphate-dependent phosphofructokinase: PIG85_03025.
Step 4: D-Fructose 1,6-bisphosphate <=> D-Glyceraldehyde 3-phosphate. D-Fructose 1,6-bisphosphate <=> Glycerone phosphate + D-Glyceraldehyde 3-phosphate (R01068, EC 4.1.2.13). Catalysed by fructose-bisphosphate aldolase, class II: fbaA (PIG85_02115), PIG85_02160.

[Proline biosynthesis, glutamate => proline (module M00015, partly present)]
Step 1: L-Glutamate => L-Glutamyl 5-phosphate. ATP + L-Glutamate <=> ADP + L-Glutamyl 5-phosphate (R00239, EC 2.7.2.11). Catalysed by glutamate 5-kinase: proB (PIG85_06195).
Step 2: L-Glutamyl 5-phosphate => L-Glutamate 5-semialdehyde. L-Glutamate 5-semialdehyde + Orthophosphate + NADP+ <=> L-Glutamyl 5-phosphate + NADPH + H+ (R03313, EC 1.2.1.41). Catalysed by glutamate-5-semialdehyde dehydrogenase: PIG85_06190.
Step 3: L-Glutamate 5-semialdehyde => (S)-1-Pyrroline-5-carboxylate. L-Glutamate 5-semialdehyde <=> (S)-1-Pyrroline-5-carboxylate + H2O (R03314). Non-enzymatic.
Step 4: (S)-1-Pyrroline-5-carboxylate => L-Proline. Reaction R01251.

[Arginine biosynthesis, ornithine => arginine (module M00844, partly present)]
Step 1: Carbamoyl phosphate + L-Ornithine => L-Citrulline. Reaction R01398.
Step 2: L-Citrulline + L-Aspartate => N-(L-Arginino)succinate. ATP + L-Citrulline + L-Aspartate <=> AMP + Diphosphate + N-(L-Arginino)succinate (R01954, EC 6.3.4.5). Catalysed by argininosuccinate synthase: PIG85_04790.
Step 3: N-(L-Arginino)succinate => L-Arginine + Fumarate. N-(L-Arginino)succinate <=> Fumarate + L-Arginine (R01086, EC 4.3.2.1). Catalysed by argininosuccinate lyase: argH (PIG85_04795).

[Further reactions]
  (R)-2,3-Dihydroxy-3-methylbutanoate => 3-Methyl-2-oxobutanoic acid. (R)-2,3-Dihydroxy-3-methylbutanoate <=> 3-Methyl-2-oxobutanoic acid + H2O (R04441, EC 4.2.1.9). Catalysed by dihydroxy-acid dehydratase: ilvD (PIG85_07245).
  3-Methyl-2-oxobutanoic acid <=> L-Valine. L-Valine + 2-Oxoglutarate <=> 3-Methyl-2-oxobutanoic acid + L-Glutamate (R01214, EC 2.6.1.42). Catalysed by branched-chain amino acid aminotransferase: PIG85_07260.
  (R)-2,3-Dihydroxy-3-methylpentanoate => (S)-3-Methyl-2-oxopentanoic acid. (R)-2,3-Dihydroxy-3-methylpentanoate <=> (S)-3-Methyl-2-oxopentanoic acid + H2O (R05070, EC 4.2.1.9). Catalysed by dihydroxy-acid dehydratase: ilvD.
  (S)-3-Methyl-2-oxopentanoic acid <=> L-Isoleucine. L-Isoleucine + 2-Oxoglutarate <=> (S)-3-Methyl-2-oxopentanoic acid + L-Glutamate (R02199, EC 2.6.1.42). Catalysed by branched-chain amino acid aminotransferase: PIG85_07260.
  L-Methionine => S-Adenosyl-L-methionine. Orthophosphate + Diphosphate + S-Adenosyl-L-methionine <=> ATP + L-Methionine + H2O (R00177, EC 2.5.1.6). Catalysed by S-adenosylmethionine synthetase: metK (PIG85_05530), metK (PIG85_09445).
  S-Ribosyl-L-homocysteine => L-Homocysteine. S-Ribosyl-L-homocysteine <=> (S)-4,5-Dihydroxypentane-2,3-dione + L-Homocysteine (R01291, EC 4.4.1.21). Catalysed by S-ribosylhomocysteine lyase: PIG85_00500.
  L-Arogenate => L-Phenylalanine. L-Arogenate <=> L-Phenylalanine + H2O + CO2 (R00691, EC 4.2.1.51). Catalysed by prephenate dehydratase: pheA.
  D-Ribose 5-phosphate => 5-Phospho-alpha-D-ribose 1-diphosphate. ATP + D-Ribose 5-phosphate <=> AMP + 5-Phospho-alpha-D-ribose 1-diphosphate (R01049, EC 2.7.6.1). Catalysed by ribose-phosphate pyrophosphokinase: PIG85_08140.
  5-(5-Phospho-D-ribosylaminoformimino)-1-(5-phosphoribosyl)-imidazole-4-carboxamide <=> N-(5'-Phospho-D-1'-ribulosylformimino)-5-amino-1-(5''-phospho-D-ribosyl)-4-imidazolecarboxamide (R04640, EC 5.3.1.16). Catalysed by phosphoribosyl isomerase A: PIG85_06355.
  3-(Imidazol-4-yl)-2-oxopropyl phosphate => L-Histidinol phosphate. L-Histidinol phosphate + 2-Oxoglutarate <=> 3-(Imidazol-4-yl)-2-oxopropyl phosphate + L-Glutamate (R03243, EC 2.6.1.9). Catalysed by histidinol-phosphate aminotransferase: hisC.
  3-Methyl-2-oxobutanoic acid => alpha-Isopropylmalate. alpha-Isopropylmalate + CoA <=> Acetyl-CoA + 3-Methyl-2-oxobutanoic acid + H2O (R01213, EC 2.3.3.13). Catalysed by 2-isopropylmalate synthase: leuA (PIG85_04510), cimA (PIG85_07250).
  alpha-Isopropylmalate => (2R,3S)-3-Isopropylmalate. (2R,3S)-3-Isopropylmalate <=> alpha-Isopropylmalate (R10170, EC 4.2.1.33). Catalysed by 3-isopropylmalate/(R)-2-methylmalate dehydratase large subunit: leuC; 3-isopropylmalate/(R)-2-methylmalate dehydratase small subunit: leuD.
  (2R,3S)-3-Isopropylmalate => 4-Methyl-2-oxopentanoate. (2R,3S)-3-Isopropylmalate + NAD+ <=> 4-Methyl-2-oxopentanoate + CO2 + NADH + H+ (R10052, EC 1.1.1.85). Catalysed by 3-isopropylmalate dehydrogenase: PIG85_07265.
  L-Aspartate <=> Oxaloacetate. L-Aspartate + 2-Oxoglutarate <=> Oxaloacetate + L-Glutamate (R00355, EC 2.6.1.1). Catalysed by aspartate aminotransferase: PIG85_08220.
  L-Glutamate => L-Glutamine. ATP + L-Glutamate + Ammonia <=> ADP + Orthophosphate + L-Glutamine (R00253, EC 6.3.1.2). Catalysed by glutamine synthetase: PIG85_05000, glnA (PIG85_06085).
  Glycine <=> L-Serine. 5,10-Methylenetetrahydrofolate + Glycine + H2O <=> Tetrahydrofolate + L-Serine (R00945, EC 2.1.2.1). Catalysed by glycine hydroxymethyltransferase: PIG85_03315.
  L-Serine => Pyruvate. L-Serine <=> Pyruvate + Ammonia (R00220, EC 4.3.1.17). Catalysed by L-serine dehydratase: PIG85_07790.
  O-Phospho-L-serine => L-Cysteine. O-Phospho-L-serine + Hydrogen sulfide <=> L-Cysteine + Orthophosphate (R07274, EC 2.5.1.47). Catalysed by cysteine synthase: cysK.
  L-Leucine <=> 4-Methyl-2-oxopentanoate. L-Leucine + 2-Oxoglutarate <=> 4-Methyl-2-oxopentanoate + L-Glutamate (R01090, EC 2.6.1.42). Catalysed by branched-chain amino acid aminotransferase: PIG85_07260.

[Modules complete in this genome]
  Lysine biosynthesis, DAP dehydrogenase pathway, aspartate => lysine (M00526)
  Cysteine biosynthesis, serine => cysteine (M00021)
  Glycolysis, core module involving three-carbon compounds (M00002)
  PRPP biosynthesis, ribose-5P => PRPP (M00005)
  Pentose phosphate pathway, non-oxidative phase, fructose-6P => ribose-5P (M00007)
  Threonine biosynthesis, aspartate => homoserine => threonine (M00018)
  Leucine biosynthesis, 2-oxoisovalerate => 2-oxoisocaproate (M00432)
